# Cardiolipin Biosynthesis CL(22:6(4Z,7Z,10Z,13Z,16Z,19Z)/18:1(9Z)/20:2(11Z,14Z)/18:0) (SMP0241696)

Organism: Homo sapiens
Category: Metabolite Pathway / Metabolic

## Description
Cardiolipin (CL) is an important component of the inner mitochondrial membrane where it constitutes about 20% of the total lipid composition. It is essential for the optimal function of numerous enzymes that are involved in mitochondrial energy metabolism (Wikipedia). Cardiolipin biosynthesis occurs mainly in the mitochondria, but there also exists an alternative synthesis route for CDP-diacylglycerol that takes place in the endoplasmic reticulum. This second route may supplement this pathway. All membrane-localized enzymes are coloured dark green in the image. First, dihydroxyacetone phosphate (or glycerone phosphate) from glycolysis is used by the cytosolic enzyme glycerol-3-phosphate dehydrogenase [NAD(+)] to synthesize sn-glycerol 3-phosphate. Second, the mitochondrial outer membrane enzyme glycerol-3-phosphate acyltransferase esterifies an acyl-group to the sn-1 position of sn-glycerol 3-phosphate to form 1-acyl-sn-glycerol 3-phosphate (lysophosphatidic acid or LPA). Third, the enzyme 1-acyl-sn-glycerol-3-phosphate acyltransferase converts LPA into phosphatidic acid (PA or 1,2-diacyl-sn-glycerol 3-phosphate) by esterifying an acyl-group to the sn-2 position of the glycerol backbone. PA is then transferred to the inner mitochondrial membrane to continue cardiolipin synthesis. Fourth, magnesium-dependent phosphatidate cytidylyltransferase catalyzes the conversion of PA into CDP-diacylglycerol. Fifth, CDP-diacylglycerol--glycerol-3-phosphate 3-phosphatidyltransferase synthesizes phosphatidylglycerophosphate (PGP). Sixth, phosphatidylglycerophosphatase and protein-tyrosine phosphatase dephosphorylates PGP to form phosphatidylglycerol (PG). Last, cardiolipin synthase catalyzes the synthesis of cardiolipin by transferring a phosphatidyl group from a second CDP-diacylglycerol to PG. It requires a divalent metal cation cofactor.

## Reactions among these elements
1. Dihydroxyacetone phosphate + NADH => Glycerol 3-phosphate + NAD; catalysed by Glycerol-3-phosphate dehydrogenase [NAD(+)], cytoplasmic (GPD1)
2. Docosahexaenoyl-CoA + Glycerol 3-phosphate => Coenzyme A + LysoPA(22:6(4Z,7Z,10Z,13Z,16Z,19Z)/0:0); catalysed by Glycerol-3-phosphate acyltransferase (GPAM)
3. LysoPA(22:6(4Z,7Z,10Z,13Z,16Z,19Z)/0:0) + Oleoyl-CoA => PA(22:6(4Z,7Z,10Z,13Z,16Z,19Z)/18:1(9Z)) + Coenzyme A; catalysed by 1-Acyl-sn-glycerol-3-phosphate acyltransferase epsilon (AGPAT5)
4. Cytidine triphosphate + PA(22:6(4Z,7Z,10Z,13Z,16Z,19Z)/18:1(9Z)) => Pyrophosphate + CDP-DG(22:6(4Z,7Z,10Z,13Z,16Z,19Z)/18:1(9Z)); catalysed by Phosphatidate cytidylyltransferase 2 (CDS2)
5. CDP-DG(22:6(4Z,7Z,10Z,13Z,16Z,19Z)/18:1(9Z)) + Glycerol 3-phosphate => PGP(22:6(4Z,7Z,10Z,13Z,16Z,19Z)/18:1(9Z)) + Cytidine monophosphate; catalysed by CDP-diacylglycerol--glycerol-3-phosphate 3-phosphatidyltransferase, mitochondrial (PGS1)

## Proteins
Glycerol-3-phosphate dehydrogenase [NAD(+)], cytoplasmic (GPD1, P21695); 1-Acyl-sn-glycerol-3-phosphate acyltransferase epsilon (AGPAT5, Q9NUQ2); Phosphatidate cytidylyltransferase 2 (CDS2, O95674); CDP-diacylglycerol--glycerol-3-phosphate 3-phosphatidyltransferase, mitochondrial (PGS1, Q32NB8); Phosphatidylglycerophosphatase and protein-tyrosine phosphatase 1 (PTPMT1, Q8WUK0); Cardiolipin synthase (CRLS1, Q9UJA2); Glycerol-3-phosphate acyltransferase

## Genes in the diagram
GPAM

## Metabolites
CDP-DG(22:6(4Z,7Z,10Z,13Z,16Z,19Z)/18:1(9Z)); Coenzyme A; Cytidine monophosphate; Cytidine triphosphate; Dihydroxyacetone phosphate; Docosahexaenoyl-CoA; Glycerol 3-phosphate; Hydrogen Ion; LysoPA(22:6(4Z,7Z,10Z,13Z,16Z,19Z)/0:0); NAD; NADH; Oleoyl-CoA; PA(22:6(4Z,7Z,10Z,13Z,16Z,19Z)/18:1(9Z)); PG(16:0/16:0); PGP(22:6(4Z,7Z,10Z,13Z,16Z,19Z)/18:1(9Z)); Phosphate; Pyrophosphate; Water

## References
PMID 16678169, PMID 21173190, PMID 22409430, PMID 18238778, PMID 24549054, PMID 7772607, PMID 14702039, PMID 17974005